# Fatty acid degradation - Moraxella sp. K23
KEGG pathway morx00071
Organism: Moraxella sp. K23 (Prokaryotes > Bacteria > other Gammaproteobacteria > Moraxella)
Genes are placed on KEGG's reference pathway by orthology. The organism may not use every step.
Only part of this genome's gene assignments is listed here.
Class: Metabolism > Lipid metabolism

beta-Oxidation (module M00087, complete in this genome):
Step 1: Palmitoyl-CoA => trans-Hexadec-2-enoyl-CoA. Reaction R01279.
Step 2: trans-Hexadec-2-enoyl-CoA <=> (S)-3-Hydroxyhexadecanoyl-CoA. (S)-3-Hydroxyhexadecanoyl-CoA <=> trans-Hexadec-2-enoyl-CoA + H2O (R04738, EC 4.2.1.17). Catalysed by 3-hydroxyacyl-CoA dehydrogenase / enoyl-CoA hydratase / 3-hydroxybutyryl-CoA epimerase: MOXK23_02790; 3-hydroxyacyl-CoA dehydrogenase / enoyl-CoA hydratase / 3-hydroxybutyryl-CoA epimerase / enoyl-CoA isomerase: fadB (MOXK23_03350).
Step 3: (S)-3-Hydroxyhexadecanoyl-CoA <=> 3-Oxopalmitoyl-CoA. (S)-3-Hydroxyhexadecanoyl-CoA + NAD+ <=> 3-Oxopalmitoyl-CoA + NADH + H+ (R04737, EC 1.1.1.35). Catalysed by 3-hydroxyacyl-CoA dehydrogenase / enoyl-CoA hydratase / 3-hydroxybutyryl-CoA epimerase: MOXK23_02790; 3-hydroxyacyl-CoA dehydrogenase / enoyl-CoA hydratase / 3-hydroxybutyryl-CoA epimerase / enoyl-CoA isomerase: fadB.
Step 4: 3-Oxopalmitoyl-CoA <=> Tetradecanoyl-CoA + Acetyl-CoA. Tetradecanoyl-CoA + Acetyl-CoA <=> CoA + 3-Oxopalmitoyl-CoA (R03991, EC 2.3.1.16). Catalysed by acetyl-CoA acyltransferase: fadA (MOXK23_03360).
Step 5: Tetradecanoyl-CoA => trans-Tetradec-2-enoyl-CoA. Reaction R03990.
Step 6: trans-Tetradec-2-enoyl-CoA <=> (S)-3-Hydroxytetradecanoyl-CoA. (S)-3-Hydroxytetradecanoyl-CoA <=> trans-Tetradec-2-enoyl-CoA + H2O (R04740, EC 4.2.1.17). Catalysed by 3-hydroxyacyl-CoA dehydrogenase / enoyl-CoA hydratase / 3-hydroxybutyryl-CoA epimerase: MOXK23_02790; 3-hydroxyacyl-CoA dehydrogenase / enoyl-CoA hydratase / 3-hydroxybutyryl-CoA epimerase / enoyl-CoA isomerase: fadB.
Step 7: (S)-3-Hydroxytetradecanoyl-CoA <=> 3-Oxotetradecanoyl-CoA. (S)-3-Hydroxytetradecanoyl-CoA + NAD+ <=> 3-Oxotetradecanoyl-CoA + NADH (R04739, EC 1.1.1.35). Catalysed by 3-hydroxyacyl-CoA dehydrogenase / enoyl-CoA hydratase / 3-hydroxybutyryl-CoA epimerase: MOXK23_02790; 3-hydroxyacyl-CoA dehydrogenase / enoyl-CoA hydratase / 3-hydroxybutyryl-CoA epimerase / enoyl-CoA isomerase: fadB.
Step 8: 3-Oxotetradecanoyl-CoA <=> Lauroyl-CoA + Acetyl-CoA. Lauroyl-CoA + Acetyl-CoA <=> CoA + 3-Oxotetradecanoyl-CoA (R03858, EC 2.3.1.16). Catalysed by acetyl-CoA acyltransferase: fadA.
Step 9: Lauroyl-CoA => 2-trans-Dodecenoyl-CoA. Reaction R03857.
Step 10: 2-trans-Dodecenoyl-CoA <=> (S)-3-Hydroxydodecanoyl-CoA. (S)-3-Hydroxydodecanoyl-CoA <=> 2-trans-Dodecenoyl-CoA + H2O (R04170, EC 4.2.1.17). Catalysed by 3-hydroxyacyl-CoA dehydrogenase / enoyl-CoA hydratase / 3-hydroxybutyryl-CoA epimerase: MOXK23_02790; 3-hydroxyacyl-CoA dehydrogenase / enoyl-CoA hydratase / 3-hydroxybutyryl-CoA epimerase / enoyl-CoA isomerase: fadB.
Step 11: (S)-3-Hydroxydodecanoyl-CoA <=> 3-Oxododecanoyl-CoA. (S)-3-Hydroxydodecanoyl-CoA + NAD+ <=> 3-Oxododecanoyl-CoA + NADH + H+ (R04741, EC 1.1.1.35). Catalysed by 3-hydroxyacyl-CoA dehydrogenase / enoyl-CoA hydratase / 3-hydroxybutyryl-CoA epimerase: MOXK23_02790; 3-hydroxyacyl-CoA dehydrogenase / enoyl-CoA hydratase / 3-hydroxybutyryl-CoA epimerase / enoyl-CoA isomerase: fadB.
Step 12: 3-Oxododecanoyl-CoA <=> Decanoyl-CoA + Acetyl-CoA. Decanoyl-CoA + Acetyl-CoA <=> CoA + 3-Oxododecanoyl-CoA (R04742, EC 2.3.1.16). Catalysed by acetyl-CoA acyltransferase: fadA.
Step 13: Decanoyl-CoA => trans-Dec-2-enoyl-CoA. Reaction R04754.
Step 14: trans-Dec-2-enoyl-CoA <=> (S)-Hydroxydecanoyl-CoA. (S)-Hydroxydecanoyl-CoA <=> trans-Dec-2-enoyl-CoA + H2O (R04744, EC 4.2.1.17). Catalysed by 3-hydroxyacyl-CoA dehydrogenase / enoyl-CoA hydratase / 3-hydroxybutyryl-CoA epimerase: MOXK23_02790; 3-hydroxyacyl-CoA dehydrogenase / enoyl-CoA hydratase / 3-hydroxybutyryl-CoA epimerase / enoyl-CoA isomerase: fadB.
Step 15: (S)-Hydroxydecanoyl-CoA <=> 3-Oxodecanoyl-CoA. Reaction R04743.
Step 16: 3-Oxodecanoyl-CoA <=> Octanoyl-CoA + Acetyl-CoA. Octanoyl-CoA + Acetyl-CoA <=> CoA + 3-Oxodecanoyl-CoA (R03778, EC 2.3.1.16). Catalysed by acetyl-CoA acyltransferase: fadA.
Step 17: Octanoyl-CoA => trans-Oct-2-enoyl-CoA. Reaction R03777.
Step 18: trans-Oct-2-enoyl-CoA <=> (S)-3-Hydroxyoctanoyl-CoA. (S)-3-Hydroxyoctanoyl-CoA <=> trans-Oct-2-enoyl-CoA + H2O (R04746, EC 4.2.1.17). Catalysed by 3-hydroxyacyl-CoA dehydrogenase / enoyl-CoA hydratase / 3-hydroxybutyryl-CoA epimerase: MOXK23_02790; 3-hydroxyacyl-CoA dehydrogenase / enoyl-CoA hydratase / 3-hydroxybutyryl-CoA epimerase / enoyl-CoA isomerase: fadB.
Step 19: (S)-3-Hydroxyoctanoyl-CoA <=> 3-Oxooctanoyl-CoA. (S)-3-Hydroxyoctanoyl-CoA + NAD+ <=> 3-Oxooctanoyl-CoA + NADH + H+ (R04745, EC 1.1.1.35). Catalysed by 3-hydroxyacyl-CoA dehydrogenase / enoyl-CoA hydratase / 3-hydroxybutyryl-CoA epimerase: MOXK23_02790; 3-hydroxyacyl-CoA dehydrogenase / enoyl-CoA hydratase / 3-hydroxybutyryl-CoA epimerase / enoyl-CoA isomerase: fadB.
Step 20: 3-Oxooctanoyl-CoA <=> Hexanoyl-CoA + Acetyl-CoA. Hexanoyl-CoA + Acetyl-CoA <=> CoA + 3-Oxooctanoyl-CoA (R04747, EC 2.3.1.16). Catalysed by acetyl-CoA acyltransferase: fadA.
Step 21: Hexanoyl-CoA => trans-Hex-2-enoyl-CoA. Reaction R04751.
Step 22: trans-Hex-2-enoyl-CoA <=> (S)-Hydroxyhexanoyl-CoA. (S)-Hydroxyhexanoyl-CoA <=> trans-Hex-2-enoyl-CoA + H2O (R04749, EC 4.2.1.17). Catalysed by 3-hydroxyacyl-CoA dehydrogenase / enoyl-CoA hydratase / 3-hydroxybutyryl-CoA epimerase: MOXK23_02790; 3-hydroxyacyl-CoA dehydrogenase / enoyl-CoA hydratase / 3-hydroxybutyryl-CoA epimerase / enoyl-CoA isomerase: fadB.
Step 23: (S)-Hydroxyhexanoyl-CoA <=> 3-Oxohexanoyl-CoA. (S)-Hydroxyhexanoyl-CoA + NAD+ <=> 3-Oxohexanoyl-CoA + NADH + H+ (R04748, EC 1.1.1.35). Catalysed by 3-hydroxyacyl-CoA dehydrogenase / enoyl-CoA hydratase / 3-hydroxybutyryl-CoA epimerase: MOXK23_02790; 3-hydroxyacyl-CoA dehydrogenase / enoyl-CoA hydratase / 3-hydroxybutyryl-CoA epimerase / enoyl-CoA isomerase: fadB.
Step 24: 3-Oxohexanoyl-CoA <=> Butanoyl-CoA + Acetyl-CoA. Acetyl-CoA + Butanoyl-CoA <=> CoA + 3-Oxohexanoyl-CoA (R01177, EC 2.3.1.16, 2.3.1.9). Catalysed by acetyl-CoA C-acetyltransferase: MOXK23_03420; acetyl-CoA acyltransferase: fadA.
Step 25: Butanoyl-CoA => Crotonoyl-CoA. Reaction R01175.
Step 26: Crotonoyl-CoA <=> (S)-3-Hydroxybutanoyl-CoA. (S)-3-Hydroxybutanoyl-CoA <=> Crotonoyl-CoA + H2O (R03026, EC 4.2.1.17). Catalysed by 3-hydroxyacyl-CoA dehydrogenase / enoyl-CoA hydratase / 3-hydroxybutyryl-CoA epimerase: MOXK23_02790; 3-hydroxyacyl-CoA dehydrogenase / enoyl-CoA hydratase / 3-hydroxybutyryl-CoA epimerase / enoyl-CoA isomerase: fadB.
Step 27: (S)-3-Hydroxybutanoyl-CoA <=> Acetoacetyl-CoA. (S)-3-Hydroxybutanoyl-CoA + NAD+ <=> Acetoacetyl-CoA + NADH + H+ (R01975, EC 1.1.1.35). Catalysed by 3-hydroxyacyl-CoA dehydrogenase / enoyl-CoA hydratase / 3-hydroxybutyryl-CoA epimerase: MOXK23_02790; 3-hydroxyacyl-CoA dehydrogenase / enoyl-CoA hydratase / 3-hydroxybutyryl-CoA epimerase / enoyl-CoA isomerase: fadB.
Step 28: Acetoacetyl-CoA <=> Acetyl-CoA. 2 Acetyl-CoA <=> CoA + Acetoacetyl-CoA (R00238, EC 2.3.1.16, 2.3.1.9). Catalysed by acetyl-CoA C-acetyltransferase: MOXK23_03420; acetyl-CoA acyltransferase: fadA.

Further reactions:
* Hexadecanoic acid <=> Palmitoyl-CoA. ATP + Hexadecanoic acid + CoA <=> AMP + Palmitoyl-CoA + Diphosphate (R01280, EC 6.2.1.3). Catalysed by long-chain-fatty-acid---CoA ligase: MOXK23_01710, MOXK23_02770.
* (S)-3-Hydroxybutanoyl-CoA <=> (R)-3-Hydroxybutanoyl-CoA (R03276, EC 5.1.2.3). Catalysed by 3-hydroxyacyl-CoA dehydrogenase / enoyl-CoA hydratase / 3-hydroxybutyryl-CoA epimerase: MOXK23_02790; 3-hydroxyacyl-CoA dehydrogenase / enoyl-CoA hydratase / 3-hydroxybutyryl-CoA epimerase / enoyl-CoA isomerase: fadB.
* cis,cis-3,6-Dodecadienoyl-CoA <=> trans,cis-Lauro-2,6-dienoyl-CoA (R04756, EC 5.3.3.8). Catalysed by 3-hydroxyacyl-CoA dehydrogenase / enoyl-CoA hydratase / 3-hydroxybutyryl-CoA epimerase / enoyl-CoA isomerase: fadB.
* Oxidized rubredoxin => Reduced rubredoxin. 2 Reduced rubredoxin + NAD+ + H+ <=> 2 Oxidized rubredoxin + NADH (R02000, EC 1.18.1.1). Catalysed by rubredoxin---NAD+ reductase: rubB (MOXK23_09820).

Modules complete in this genome:
* beta-Oxidation, acyl-CoA synthesis (M00086)
* beta-Oxidation (M00087)
